A KEGG organism pathway
Organism: Thiomonas intermedia (Prokaryotes > Bacteria > Betaproteobacteria > Thiomonas) (part 1 of 2)
The steps and any description are KEGG's general ones. This genome's genes are matched to them by orthology.

Reaction sequence 1:
1) Pyruvate <=> (S)-2-Acetolactate. (S)-2-Acetolactate + CO2 <=> 2 Pyruvate (R00226, EC 2.2.1.6). Catalysed by acetolactate synthase I/II/III large subunit: Tint_2154; acetolactate synthase I/III small subunit: Tint_2153.
2) (S)-2-Acetolactate <=> 3-Hydroxy-3-methyl-2-oxobutanoic acid (R05071, EC 1.1.1.86). Catalysed by ketol-acid reductoisomerase: Tint_2152.
3) 3-Hydroxy-3-methyl-2-oxobutanoic acid <=> (R)-2,3-Dihydroxy-3-methylbutanoate. (R)-2,3-Dihydroxy-3-methylbutanoate + NADP+ <=> 3-Hydroxy-3-methyl-2-oxobutanoic acid + NADPH + H+ (R04440, EC 1.1.1.86). Catalysed by ketol-acid reductoisomerase: Tint_2152.
* Alternative to steps 2-3: (S)-2-Acetolactate => (R)-2,3-Dihydroxy-3-methylbutanoate. (R)-2,3-Dihydroxy-3-methylbutanoate + NADP+ <=> (S)-2-Acetolactate + NADPH + H+ (R04439, EC 1.1.1.86). Catalysed by ketol-acid reductoisomerase: Tint_2152.
4) (R)-2,3-Dihydroxy-3-methylbutanoate <=> 3-Methyl-2-oxobutanoic acid. (R)-2,3-Dihydroxy-3-methylbutanoate <=> 3-Methyl-2-oxobutanoic acid + H2O (R04441, EC 4.2.1.9). Catalysed by dihydroxy-acid dehydratase: Tint_1427, Tint_1637.
5) 3-Methyl-2-oxobutanoic acid <=> L-Valine. L-Valine + 2-Oxoglutarate <=> 3-Methyl-2-oxobutanoic acid + L-Glutamate (R01214, EC 2.6.1.42). Catalysed by branched-chain amino acid aminotransferase: Tint_2765.
6) New starting compound: 2-Oxobutanoate <=> (S)-2-Aceto-2-hydroxybutanoate. Pyruvate + 2-Oxobutanoate <=> (S)-2-Aceto-2-hydroxybutanoate + CO2 (R08648, EC 2.2.1.6). Catalysed by acetolactate synthase I/II/III large subunit: Tint_2154; acetolactate synthase I/III small subunit: Tint_2153.
7) (S)-2-Aceto-2-hydroxybutanoate <=> (R)-3-Hydroxy-3-methyl-2-oxopentanoate (R05069, EC 1.1.1.86). Catalysed by ketol-acid reductoisomerase: Tint_2152.
8) (R)-3-Hydroxy-3-methyl-2-oxopentanoate <=> (R)-2,3-Dihydroxy-3-methylpentanoate. (R)-2,3-Dihydroxy-3-methylpentanoate + NADP+ <=> (R)-3-Hydroxy-3-methyl-2-oxopentanoate + NADPH + H+ (R05068, EC 1.1.1.86). Catalysed by ketol-acid reductoisomerase: Tint_2152.
9) (R)-2,3-Dihydroxy-3-methylpentanoate <=> (S)-3-Methyl-2-oxopentanoic acid. (R)-2,3-Dihydroxy-3-methylpentanoate <=> (S)-3-Methyl-2-oxopentanoic acid + H2O (R05070, EC 4.2.1.9). Catalysed by dihydroxy-acid dehydratase: Tint_1427, Tint_1637.
10) (S)-3-Methyl-2-oxopentanoic acid <=> L-Isoleucine. L-Isoleucine + 2-Oxoglutarate <=> (S)-3-Methyl-2-oxopentanoic acid + L-Glutamate (R02199, EC 2.6.1.42). Catalysed by branched-chain amino acid aminotransferase: Tint_2765.

Reaction sequence 2:
1) 5-Phospho-alpha-D-ribose 1-diphosphate <=> 1-(5-Phospho-D-ribosyl)-ATP. 1-(5-Phospho-D-ribosyl)-ATP + Diphosphate <=> ATP + 5-Phospho-alpha-D-ribose 1-diphosphate (R01071, EC 2.4.2.17). Catalysed by ATP phosphoribosyltransferase: Tint_0861; ATP phosphoribosyltransferase regulatory subunit: Tint_1764.
2) 1-(5-Phospho-D-ribosyl)-ATP <=> Phosphoribosyl-AMP. 1-(5-Phospho-D-ribosyl)-ATP + H2O <=> Phosphoribosyl-AMP + Diphosphate (R04035, EC 3.6.1.31). Catalysed by phosphoribosyl-AMP cyclohydrolase / phosphoribosyl-ATP pyrophosphohydrolase: Tint_0868.
3) Phosphoribosyl-AMP <=> 5-(5-Phospho-D-ribosylaminoformimino)-1-(5-phosphoribosyl)-imidazole-4-carboxamide. Phosphoribosyl-AMP + H2O <=> 5-(5-Phospho-D-ribosylaminoformimino)-1-(5-phosphoribosyl)-imidazole-4-carboxamide (R04037, EC 3.5.4.19). Catalysed by phosphoribosyl-AMP cyclohydrolase / phosphoribosyl-ATP pyrophosphohydrolase: Tint_0868.
4) 5-(5-Phospho-D-ribosylaminoformimino)-1-(5-phosphoribosyl)-imidazole-4-carboxamide <=> N-(5'-Phospho-D-1'-ribulosylformimino)-5-amino-1-(5''-phospho-D-ribosyl)-4-imidazolecarboxamide (R04640, EC 5.3.1.16). Catalysed by phosphoribosylformimino-5-aminoimidazole carboxamide ribotide isomerase: Tint_0866.
5) N-(5'-Phospho-D-1'-ribulosylformimino)-5-amino-1-(5''-phospho-D-ribosyl)-4-imidazolecarboxamide <=> D-erythro-1-(Imidazol-4-yl)glycerol 3-phosphate. N-(5'-Phospho-D-1'-ribulosylformimino)-5-amino-1-(5''-phospho-D-ribosyl)-4-imidazolecarboxamide + L-Glutamine <=> D-erythro-1-(Imidazol-4-yl)glycerol 3-phosphate + 1-(5'-Phosphoribosyl)-5-amino-4-imidazolecarboxamide + L-Glutamate (R04558, EC 4.3.2.10). Catalysed by imidazole glycerol-phosphate synthase subunit HisF: Tint_0867; imidazole glycerol-phosphate synthase subunit HisH: Tint_0865.
6) D-erythro-1-(Imidazol-4-yl)glycerol 3-phosphate <=> 3-(Imidazol-4-yl)-2-oxopropyl phosphate. D-erythro-1-(Imidazol-4-yl)glycerol 3-phosphate <=> 3-(Imidazol-4-yl)-2-oxopropyl phosphate + H2O (R03457, EC 4.2.1.19). Catalysed by imidazoleglycerol-phosphate dehydratase: Tint_0864.
7) 3-(Imidazol-4-yl)-2-oxopropyl phosphate <=> L-Histidinol phosphate. L-Histidinol phosphate + 2-Oxoglutarate <=> 3-(Imidazol-4-yl)-2-oxopropyl phosphate + L-Glutamate (R03243, EC 2.6.1.9). Catalysed by histidinol-phosphate aminotransferase: Tint_0863, Tint_1869.
8) L-Histidinol phosphate <=> L-Histidinol. L-Histidinol phosphate + H2O <=> L-Histidinol + Orthophosphate (R03013, EC 3.1.3.15). Catalysed by histidinol-phosphatase: Tint_1028.
9) L-Histidinol <=> L-Histidinal. L-Histidinol + NAD+ <=> L-Histidinal + NADH + H+ (R03012, EC 1.1.1.23). Catalysed by histidinol dehydrogenase: Tint_0862.
10) L-Histidinal <=> L-Histidine. L-Histidinal + H2O + NAD+ <=> L-Histidine + NADH + H+ (R01163, EC 1.1.1.23). Catalysed by histidinol dehydrogenase: Tint_0862.

Reaction sequence 3:
1) Phosphoenolpyruvate + D-Erythrose 4-phosphate <=> 2-Dehydro-3-deoxy-D-arabino-heptonate 7-phosphate. Phosphoenolpyruvate + D-Erythrose 4-phosphate + H2O <=> 2-Dehydro-3-deoxy-D-arabino-heptonate 7-phosphate + Orthophosphate (R01826, EC 2.5.1.54). Catalysed by 3-deoxy-7-phosphoheptulonate synthase: Tint_0334, Tint_2784, Tint_2861.
2) 2-Dehydro-3-deoxy-D-arabino-heptonate 7-phosphate <=> 3-Dehydroquinate. 2-Dehydro-3-deoxy-D-arabino-heptonate 7-phosphate <=> 3-Dehydroquinate + Orthophosphate (R03083, EC 4.2.3.4). Catalysed by 3-dehydroquinate synthase: Tint_0668.
3) 3-Dehydroquinate <=> 3-Dehydroshikimate. 3-Dehydroquinate <=> 3-Dehydroshikimate + H2O (R03084, EC 4.2.1.10). Catalysed by 3-dehydroquinate dehydratase II: Tint_2369.
4) 3-Dehydroshikimate <=> Shikimate. Shikimate + NADP+ <=> 3-Dehydroshikimate + NADPH + H+ (R02413, EC 1.1.1.25). Catalysed by shikimate dehydrogenase: Tint_2534.
5) Shikimate <=> Shikimate 3-phosphate. ATP + Shikimate <=> ADP + Shikimate 3-phosphate (R02412, EC 2.7.1.71). Catalysed by shikimate kinase: Tint_0667.
6) Shikimate 3-phosphate <=> 5-O-(1-Carboxyvinyl)-3-phosphoshikimate. Phosphoenolpyruvate + Shikimate 3-phosphate <=> Orthophosphate + 5-O-(1-Carboxyvinyl)-3-phosphoshikimate (R03460, EC 2.5.1.19). Catalysed by 3-phosphoshikimate 1-carboxyvinyltransferase: Tint_1867.
7) 5-O-(1-Carboxyvinyl)-3-phosphoshikimate <=> Chorismate. 5-O-(1-Carboxyvinyl)-3-phosphoshikimate <=> Chorismate + Orthophosphate (R01714, EC 4.2.3.5). Catalysed by chorismate synthase: Tint_2555.

Reaction sequence 4:
1) Chorismate <=> Anthranilate. Chorismate + Ammonia <=> Anthranilate + Pyruvate + H2O (R00985, EC 4.1.3.27). Catalysed by anthranilate synthase component I: Tint_3117; anthranilate synthase component II: Tint_3116. Alternatively: Chorismate + L-Glutamine <=> Anthranilate + Pyruvate + L-Glutamate (R00986, EC 4.1.3.27). Catalysed by anthranilate synthase component I: Tint_3117; anthranilate synthase component II: Tint_3116.
2) Anthranilate <=> N-(5-Phospho-D-ribosyl)anthranilate. N-(5-Phospho-D-ribosyl)anthranilate + Diphosphate <=> Anthranilate + 5-Phospho-alpha-D-ribose 1-diphosphate (R01073, EC 2.4.2.18). Catalysed by anthranilate phosphoribosyltransferase: Tint_3115.
3) N-(5-Phospho-D-ribosyl)anthranilate <=> 1-(2-Carboxyphenylamino)-1-deoxy-D-ribulose 5-phosphate (R03509, EC 5.3.1.24). Catalysed by phosphoribosylanthranilate isomerase: Tint_2325.
4) 1-(2-Carboxyphenylamino)-1-deoxy-D-ribulose 5-phosphate <=> Indoleglycerol phosphate. 1-(2-Carboxyphenylamino)-1-deoxy-D-ribulose 5-phosphate <=> Indoleglycerol phosphate + CO2 + H2O (R03508, EC 4.1.1.48). Catalysed by indole-3-glycerol phosphate synthase: Tint_3114.
5) Indoleglycerol phosphate <=> L-Tryptophan. L-Serine + Indoleglycerol phosphate <=> L-Tryptophan + D-Glyceraldehyde 3-phosphate + H2O (R02722, EC 4.2.1.20). Catalysed by tryptophan synthase alpha chain: Tint_2323; tryptophan synthase beta chain: Tint_1388, Tint_2324.

Reaction sequence 5:
1) Acetyl-CoA + Oxaloacetate <=> Citrate. Citrate + CoA <=> Acetyl-CoA + H2O + Oxaloacetate (R00351, EC 2.3.3.1, 2.3.3.5). Catalysed by citrate synthase: Tint_2335; 2-methylcitrate synthase: Tint_2344.
2) Citrate <=> cis-Aconitate. Citrate <=> cis-Aconitate + H2O (R01325, EC 4.2.1.3). Catalysed by aconitate hydratase A / 2-methylisocitrate dehydratase: Tint_2347.
3) cis-Aconitate <=> Isocitrate. Isocitrate <=> cis-Aconitate + H2O (R01900, EC 4.2.1.3). Catalysed by aconitate hydratase A / 2-methylisocitrate dehydratase: Tint_2347.
4) Isocitrate <=> Glyoxylate. Isocitrate <=> Succinate + Glyoxylate (R00479, EC 4.1.3.1). Catalysed by isocitrate/methylisocitrate lyase: Tint_1382.
5) Acetyl-CoA + Glyoxylate <=> (S)-Malate. (S)-Malate + CoA <=> Acetyl-CoA + H2O + Glyoxylate (R00472, EC 2.3.3.9). Catalysed by malate synthase: Tint_2796.
6) (S)-Malate <=> Oxaloacetate. (S)-Malate + NAD+ <=> Oxaloacetate + NADH + H+ (R00342, EC 1.1.1.37). Catalysed by malate dehydrogenase: Tint_2342.

Reaction sequence 6:
1) L-Aspartate <=> 4-Phospho-L-aspartate. ATP + L-Aspartate <=> ADP + 4-Phospho-L-aspartate (R00480, EC 2.7.2.4). Catalysed by aspartate kinase: Tint_0427.
2) 4-Phospho-L-aspartate <=> L-Aspartate 4-semialdehyde. L-Aspartate 4-semialdehyde + Orthophosphate + NADP+ <=> 4-Phospho-L-aspartate + NADPH + H+ (R02291, EC 1.2.1.11). Catalysed by aspartate-semialdehyde dehydrogenase: Tint_2328.
3) L-Aspartate 4-semialdehyde <=> L-Homoserine. L-Homoserine + NAD+ <=> L-Aspartate 4-semialdehyde + NADH + H+ (R01773, EC 1.1.1.3). Catalysed by homoserine dehydrogenase: Tint_2112. Alternatively: L-Homoserine + NADP+ <=> L-Aspartate 4-semialdehyde + NADPH + H+ (R01775, EC 1.1.1.3). Catalysed by homoserine dehydrogenase: Tint_2112.
4) L-Homoserine <=> O-Phospho-L-homoserine. ATP + L-Homoserine <=> ADP + O-Phospho-L-homoserine (R01771, EC 2.7.1.39). Catalysed by homoserine kinase type II: Tint_1246.
5) O-Phospho-L-homoserine <=> L-Threonine. O-Phospho-L-homoserine + H2O <=> L-Threonine + Orthophosphate (R01466, EC 4.2.3.1). Catalysed by threonine synthase: Tint_2111.

Reaction sequence 7:
1) 3-Methyl-2-oxobutanoic acid + Acetyl-CoA <=> alpha-Isopropylmalate. alpha-Isopropylmalate + CoA <=> Acetyl-CoA + 3-Methyl-2-oxobutanoic acid + H2O (R01213, EC 2.3.3.13). Catalysed by 2-isopropylmalate synthase: Tint_1378.
2) alpha-Isopropylmalate <=> (2R,3S)-3-Isopropylmalate. alpha-Isopropylmalate <=> 2-Isopropylmaleate + H2O (R03968, EC 4.2.1.33). Catalysed by 3-isopropylmalate/(R)-2-methylmalate dehydratase large subunit: Tint_2332; 3-isopropylmalate/(R)-2-methylmalate dehydratase small subunit: Tint_2330. Then: (2R,3S)-3-Isopropylmalate <=> 2-Isopropylmaleate + H2O (R04001, EC 4.2.1.33). Catalysed by 3-isopropylmalate/(R)-2-methylmalate dehydratase large subunit: Tint_2332; 3-isopropylmalate/(R)-2-methylmalate dehydratase small subunit: Tint_2330.
3) (2R,3S)-3-Isopropylmalate => 4-Methyl-2-oxopentanoate. (2R,3S)-3-Isopropylmalate + NAD+ <=> (2S)-2-Isopropyl-3-oxosuccinate + NADH + H+ (R04426, EC 1.1.1.85). Catalysed by 3-isopropylmalate dehydrogenase: Tint_2329. Then: 4-Methyl-2-oxopentanoate + CO2 <=> (2S)-2-Isopropyl-3-oxosuccinate (R01652). Non-enzymatic.

Reaction sequence 8:
1) D-Glucose 1-phosphate <=> dTDP-glucose. dTTP + D-Glucose 1-phosphate <=> Diphosphate + dTDP-glucose (R02328, EC 2.7.7.24). Catalysed by glucose-1-phosphate thymidylyltransferase: Tint_2566.
2) dTDP-glucose <=> dTDP-4-oxo-6-deoxy-D-glucose. dTDP-glucose <=> dTDP-4-oxo-6-deoxy-D-glucose + H2O (R06513, EC 4.2.1.46). Catalysed by dTDP-glucose 4,6-dehydratase: Tint_2568.
3) dTDP-4-oxo-6-deoxy-D-glucose <=> dTDP-4-dehydro-beta-L-rhamnose (R06514, EC 5.1.3.13). Catalysed by dTDP-4-dehydrorhamnose 3,5-epimerase: Tint_2565.
4) dTDP-4-dehydro-beta-L-rhamnose <=> dTDP-L-rhamnose. dTDP-L-rhamnose + NADP+ <=> dTDP-4-dehydro-beta-L-rhamnose + NADPH + H+ (R02777, EC 1.1.1.133). Catalysed by dTDP-4-dehydrorhamnose reductase: Tint_2567.

Reaction sequence 9:
1) Chorismate <=> Prephenate (R01715, EC 5.4.99.5). Catalysed by chorismate mutase: Tint_2020; chorismate mutase / prephenate dehydratase: Tint_1870.
2) Prephenate <=> Phenylpyruvate. Prephenate <=> Phenylpyruvate + H2O + CO2 (R01373, EC 4.2.1.51). Catalysed by chorismate mutase / prephenate dehydratase: Tint_1870.
3) Phenylpyruvate <=> L-Phenylalanine. L-Phenylalanine + 2-Oxoglutarate <=> Phenylpyruvate + L-Glutamate (R00694, EC 2.6.1.57, 2.6.1.9). Catalysed by histidinol-phosphate aminotransferase: Tint_0863, Tint_1869; aromatic-amino-acid transaminase: Tint_1849.

Reaction sequence 10 (genes listed for only part of it):
1) L-Glutamate <=> L-Glutamyl-tRNA(Glu). tRNA(Glu) + L-Glutamate + ATP <=> L-Glutamyl-tRNA(Glu) + Diphosphate + AMP (R05578, EC 6.1.1.17). Catalysed by glutamyl-tRNA synthetase: Tint_2316.
2) L-Glutamyl-tRNA(Glu) <=> (S)-4-Amino-5-oxopentanoate. L-Glutamyl-tRNA(Glu) + NADPH + H+ <=> (S)-4-Amino-5-oxopentanoate + tRNA(Glu) + NADP+ (R04109, EC 1.2.1.70). Catalysed by glutamyl-tRNA reductase: Tint_2628.
3) (S)-4-Amino-5-oxopentanoate <=> 5-Aminolevulinate. 5-Aminolevulinate <=> (S)-4-Amino-5-oxopentanoate (R02272, EC 5.4.3.8). Catalysed by glutamate-1-semialdehyde 2,1-aminomutase: Tint_0168, Tint_2536.
4) 5-Aminolevulinate <=> Porphobilinogen. 2 5-Aminolevulinate <=> Porphobilinogen + 2 H2O (R00036, EC 4.2.1.24). Catalysed by porphobilinogen synthase: Tint_0292.
5) Porphobilinogen <=> Hydroxymethylbilane. 4 Porphobilinogen + H2O <=> Hydroxymethylbilane + 4 Ammonia (R00084, EC 2.5.1.61). Catalysed by hydroxymethylbilane synthase: Tint_1836.
6) Hydroxymethylbilane <=> Uroporphyrinogen III. Reaction R03165. No gene is listed for this step.
7) Uroporphyrinogen III <=> Coproporphyrinogen III. Uroporphyrinogen III <=> Coproporphyrinogen III + 4 CO2 (R03197, EC 4.1.1.37). Catalysed by uroporphyrinogen decarboxylase: Tint_3131.
8) Coproporphyrinogen III <=> Protoporphyrinogen IX. Coproporphyrinogen III + Oxygen <=> Protoporphyrinogen IX + 2 CO2 + 2 H2O (R03220, EC 1.3.3.3). Catalysed by coproporphyrinogen III oxidase: Tint_2355. Alternatively: Coproporphyrinogen III + 2 S-Adenosyl-L-methionine <=> Protoporphyrinogen IX + 2 CO2 + 2 L-Methionine + 2 5'-Deoxyadenosine (R06895, EC 1.3.98.3). Catalysed by oxygen-independent coproporphyrinogen III oxidase: Tint_3160.
9) Protoporphyrinogen IX => Protoporphyrin. Protoporphyrinogen IX + 3 Acceptor <=> Protoporphyrin + 3 Reduced acceptor (R12605, EC 1.3.99.-). Catalysed by protoporphyrinogen IX oxidase: Tint_0293.
10) Protoporphyrin <=> Heme. Protoporphyrin + Fe2+ <=> Heme + 2 H+ (R00310, EC 4.98.1.1). Catalysed by protoporphyrin/coproporphyrin ferrochelatase: Tint_1670.

Reaction sequence 11 (genes listed for only part of it):
1) GTP <=> 2,5-Diamino-6-(5-phospho-D-ribosylamino)pyrimidin-4(3H)-one. GTP + 4 H2O <=> Formate + 2,5-Diamino-6-(5-phospho-D-ribosylamino)pyrimidin-4(3H)-one + 2 Orthophosphate (R00425, EC 3.5.4.25). Catalysed by 3,4-dihydroxy 2-butanone 4-phosphate synthase / GTP cyclohydrolase II: Tint_2428.
2) 2,5-Diamino-6-(5-phospho-D-ribosylamino)pyrimidin-4(3H)-one <=> 5-Amino-6-(5'-phosphoribosylamino)uracil. 2,5-Diamino-6-(5-phospho-D-ribosylamino)pyrimidin-4(3H)-one + H2O <=> 5-Amino-6-(5'-phosphoribosylamino)uracil + Ammonia (R03459, EC 3.5.4.26). Catalysed by diaminohydroxyphosphoribosylaminopyrimidine deaminase / 5-amino-6-(5-phosphoribosylamino)uracil reductase: Tint_2424.
3) 5-Amino-6-(5'-phosphoribosylamino)uracil <=> 5-Amino-6-(5'-phospho-D-ribitylamino)uracil. 5-Amino-6-(5'-phospho-D-ribitylamino)uracil + NADP+ <=> 5-Amino-6-(5'-phosphoribosylamino)uracil + NADPH + H+ (R03458, EC 1.1.1.193). Catalysed by diaminohydroxyphosphoribosylaminopyrimidine deaminase / 5-amino-6-(5-phosphoribosylamino)uracil reductase: Tint_2424.
4) 5-Amino-6-(5'-phospho-D-ribitylamino)uracil <=> 5-Amino-6-(1-D-ribitylamino)uracil. Reaction R07280. No gene is listed for this step.
5) New starting compound: D-Ribulose 5-phosphate <=> L-3,4-Dihydroxybutan-2-one 4-phosphate. D-Ribulose 5-phosphate <=> L-3,4-Dihydroxybutan-2-one 4-phosphate + Formate (R07281, EC 4.1.99.12). Catalysed by 3,4-dihydroxy 2-butanone 4-phosphate synthase / GTP cyclohydrolase II: Tint_2428.
6) 5-Amino-6-(1-D-ribitylamino)uracil + L-3,4-Dihydroxybutan-2-one 4-phosphate <=> 6,7-Dimethyl-8-(D-ribityl)lumazine. 5-Amino-6-(1-D-ribitylamino)uracil + L-3,4-Dihydroxybutan-2-one 4-phosphate <=> 6,7-Dimethyl-8-(D-ribityl)lumazine + 2 H2O + Orthophosphate (R04457, EC 2.5.1.78). Catalysed by 6,7-dimethyl-8-ribityllumazine synthase: Tint_2429.
7) 6,7-Dimethyl-8-(D-ribityl)lumazine <=> Riboflavin. 2 6,7-Dimethyl-8-(D-ribityl)lumazine <=> Riboflavin + 5-Amino-6-(1-D-ribitylamino)uracil (R00066, EC 2.5.1.9). Catalysed by riboflavin synthase: Tint_2425.
8) Riboflavin <=> FMN. ATP + Riboflavin <=> ADP + FMN (R00549, EC 2.7.1.26). Catalysed by riboflavin kinase / FMN adenylyltransferase: Tint_1329.
9) FMN <=> FAD. ATP + FMN <=> Diphosphate + FAD (R00161, EC 2.7.7.2). Catalysed by riboflavin kinase / FMN adenylyltransferase: Tint_1329.

Reaction sequence 12 (genes listed for only part of it):
1) D-Glyceraldehyde 3-phosphate + Pyruvate <=> 1-Deoxy-D-xylulose 5-phosphate. Pyruvate + D-Glyceraldehyde 3-phosphate <=> 1-Deoxy-D-xylulose 5-phosphate + CO2 (R05636, EC 2.2.1.7). Catalysed by 1-deoxy-D-xylulose-5-phosphate synthase: Tint_1615.
2) 1-Deoxy-D-xylulose 5-phosphate <=> 2-C-Methyl-D-erythritol 4-phosphate. 2-C-Methyl-D-erythritol 4-phosphate + NADP+ <=> 1-Deoxy-D-xylulose 5-phosphate + NADPH + H+ (R05688, EC 1.1.1.267). Catalysed by 1-deoxy-D-xylulose-5-phosphate reductoisomerase: Tint_2134.
3) 2-C-Methyl-D-erythritol 4-phosphate <=> 4-(Cytidine 5'-diphospho)-2-C-methyl-D-erythritol. 2-C-Methyl-D-erythritol 4-phosphate + CTP <=> 4-(Cytidine 5'-diphospho)-2-C-methyl-D-erythritol + Diphosphate (R05633, EC 2.7.7.60). Catalysed by 2-C-methyl-D-erythritol 4-phosphate cytidylyltransferase: Tint_1689.
4) 4-(Cytidine 5'-diphospho)-2-C-methyl-D-erythritol <=> 2-Phospho-4-(cytidine 5'-diphospho)-2-C-methyl-D-erythritol. 4-(Cytidine 5'-diphospho)-2-C-methyl-D-erythritol + ATP <=> 2-Phospho-4-(cytidine 5'-diphospho)-2-C-methyl-D-erythritol + ADP (R05634, EC 2.7.1.148). Catalysed by 4-diphosphocytidyl-2-C-methyl-D-erythritol kinase: Tint_0346.
5) 2-Phospho-4-(cytidine 5'-diphospho)-2-C-methyl-D-erythritol <=> 2-C-Methyl-D-erythritol 2,4-cyclodiphosphate. 2-Phospho-4-(cytidine 5'-diphospho)-2-C-methyl-D-erythritol <=> 2-C-Methyl-D-erythritol 2,4-cyclodiphosphate + CMP (R05637, EC 4.6.1.12). Catalysed by 2-C-methyl-D-erythritol 2,4-cyclodiphosphate synthase: Tint_1688.
6) 2-C-Methyl-D-erythritol 2,4-cyclodiphosphate <=> 1-Hydroxy-2-methyl-2-butenyl 4-diphosphate. 2-C-Methyl-D-erythritol 2,4-cyclodiphosphate + 2 Reduced ferredoxin <=> 1-Hydroxy-2-methyl-2-butenyl 4-diphosphate + H2O + 2 Oxidized ferredoxin (R08689, EC 1.17.7.1). Catalysed by (E)-4-hydroxy-3-methylbut-2-enyl-diphosphate synthase: Tint_1774. Alternatively: 1-Hydroxy-2-methyl-2-butenyl 4-diphosphate + H2O + Oxidized flavodoxin <=> 2-C-Methyl-D-erythritol 2,4-cyclodiphosphate + Reduced flavodoxin (R10859, EC 1.17.7.3). Catalysed by (E)-4-hydroxy-3-methylbut-2-enyl-diphosphate synthase: Tint_1774.
7) 1-Hydroxy-2-methyl-2-butenyl 4-diphosphate <=> Isopentenyl diphosphate. 1-Hydroxy-2-methyl-2-butenyl 4-diphosphate + 2 Reduced ferredoxin + 2 H+ <=> Isopentenyl diphosphate + 2 Oxidized ferredoxin + H2O (R05884, EC 1.17.7.4). Catalysed by 4-hydroxy-3-methylbut-2-en-1-yl diphosphate reductase: Tint_1647.
8) Isopentenyl diphosphate <=> Dimethylallyl diphosphate. Reaction R01123. No gene is listed for this step.

Reaction sequence 13 (genes listed for only part of it):
1) L-Aspartate <=> 4-Phospho-L-aspartate. Reaction R00480 (Tint_0427), as in step 1 of reaction sequence 6.
2) 4-Phospho-L-aspartate <=> L-Aspartate 4-semialdehyde. Reaction R02291 (Tint_2328), as in step 2 of reaction sequence 6.
3) L-Aspartate 4-semialdehyde <=> (2S,4S)-4-Hydroxy-2,3,4,5-tetrahydrodipicolinate. L-Aspartate 4-semialdehyde + Pyruvate <=> (2S,4S)-4-Hydroxy-2,3,4,5-tetrahydrodipicolinate + H2O (R10147, EC 4.3.3.7). Catalysed by 4-hydroxy-tetrahydrodipicolinate synthase: Tint_0786.
4) (2S,4S)-4-Hydroxy-2,3,4,5-tetrahydrodipicolinate <=> 2,3,4,5-Tetrahydrodipicolinate. 2,3,4,5-Tetrahydrodipicolinate + NAD+ + H2O <=> (2S,4S)-4-Hydroxy-2,3,4,5-tetrahydrodipicolinate + NADH + H+ (R04198, EC 1.17.1.8). Catalysed by 4-hydroxy-tetrahydrodipicolinate reductase: Tint_0038. Alternatively: 2,3,4,5-Tetrahydrodipicolinate + NADP+ + H2O <=> (2S,4S)-4-Hydroxy-2,3,4,5-tetrahydrodipicolinate + NADPH + H+ (R04199, EC 1.17.1.8). Catalysed by 4-hydroxy-tetrahydrodipicolinate reductase: Tint_0038.
5) 2,3,4,5-Tetrahydrodipicolinate <=> LL-2,6-Diaminoheptanedioate. Reaction R07613. No gene is listed for this step.
6) LL-2,6-Diaminoheptanedioate <=> meso-2,6-Diaminoheptanedioate (R02735, EC 5.1.1.7). Catalysed by diaminopimelate epimerase: Tint_2229.
7) meso-2,6-Diaminoheptanedioate <=> L-Lysine. meso-2,6-Diaminoheptanedioate <=> L-Lysine + CO2 (R00451, EC 4.1.1.20). Catalysed by diaminopimelate decarboxylase: Tint_0658.

Reaction sequence 14 (genes listed for only part of it):
1) Chorismate <=> 4-Hydroxybenzoate. 4-Hydroxybenzoate + Pyruvate <=> Chorismate (R01302, EC 4.1.3.40). Catalysed by chorismate lyase: Tint_2940.
2) 4-Hydroxybenzoate + all-trans-Polyprenyl diphosphate <=> 4-Hydroxy-3-polyprenylbenzoate. all-trans-Polyprenyl diphosphate + 4-Hydroxybenzoate <=> 4-Hydroxy-3-polyprenylbenzoate + Diphosphate (R05000, EC 2.5.1.39). Catalysed by 4-hydroxybenzoate polyprenyltransferase: Tint_0790.
3) 4-Hydroxy-3-polyprenylbenzoate <=> 2-Polyprenylphenol. 2-Polyprenylphenol + CO2 <=> 4-Hydroxy-3-polyprenylbenzoate (R04985, EC 4.1.1.98). Catalysed by 4-hydroxy-3-polyprenylbenzoate decarboxylase: Tint_0721; flavin prenyltransferase: Tint_2632.
4) 2-Polyprenylphenol <=> 2-Polyprenyl-6-hydroxyphenol. 2-Polyprenylphenol + NADPH + H+ + Oxygen <=> 2-Polyprenyl-6-hydroxyphenol + NADP+ + H2O (R08768, EC 1.14.13.240). Catalysed by 2-polyprenylphenol 6-hydroxylase: Tint_2699.
5) 2-Polyprenyl-6-hydroxyphenol <=> 2-Polyprenyl-6-methoxyphenol. 2-Polyprenyl-6-hydroxyphenol + S-Adenosyl-L-methionine <=> 2-Polyprenyl-6-methoxyphenol + S-Adenosyl-L-homocysteine (R08769, EC 2.1.1.222). Catalysed by 2-polyprenyl-6-hydroxyphenyl methylase / 3-demethylubiquinone-9 3-methyltransferase: Tint_1515.
6) 2-Polyprenyl-6-methoxyphenol <=> 2-Methoxy-6-all-trans-polyprenyl-1,4-benzoquinol. Reaction R12658. No gene is listed for this step.
7) 2-Methoxy-6-all-trans-polyprenyl-1,4-benzoquinol <=> 5-Methoxy-2-methyl-3-(all-trans-polyprenyl)benzene-1,4-diol. S-Adenosyl-L-methionine + 2-Methoxy-6-all-trans-polyprenyl-1,4-benzoquinol <=> S-Adenosyl-L-homocysteine + 5-Methoxy-2-methyl-3-(all-trans-polyprenyl)benzene-1,4-diol (R09737, EC 2.1.1.201). Catalysed by demethylmenaquinone methyltransferase / 2-methoxy-6-polyprenyl-1,4-benzoquinol methylase: Tint_2211.
8) 5-Methoxy-2-methyl-3-(all-trans-polyprenyl)benzene-1,4-diol <=> 3-Demethylubiquinol. Reaction R12067. No gene is listed for this step.
9) 3-Demethylubiquinol <=> Ubiquinol. S-Adenosyl-L-methionine + 3-Demethylubiquinol <=> S-Adenosyl-L-homocysteine + Ubiquinol (R12657, EC 2.1.1.64). Catalysed by 2-polyprenyl-6-hydroxyphenyl methylase / 3-demethylubiquinone-9 3-methyltransferase: Tint_1515.

Reaction sequence 15 (genes listed for only part of it):
1) Ammonia <=> L-Glutamine. ATP + L-Glutamate + Ammonia <=> ADP + Orthophosphate + L-Glutamine (R00253, EC 6.3.1.2). Catalysed by glutamine synthetase: Tint_0178.
2) L-Glutamine <=> Carbamoyl phosphate. 2 ATP + L-Glutamine + HCO3- + H2O <=> 2 ADP + Orthophosphate + L-Glutamate + Carbamoyl phosphate (R00575, EC 6.3.5.5). Catalysed by carbamoyl-phosphate synthase large subunit: Tint_1730; carbamoyl-phosphate synthase small subunit: Tint_1732.
3) Carbamoyl phosphate <=> L-Citrulline. Carbamoyl phosphate + L-Ornithine <=> Orthophosphate + L-Citrulline (R01398, EC 2.1.3.3). Catalysed by ornithine carbamoyltransferase: Tint_0933.
4) L-Citrulline <=> N-(L-Arginino)succinate. ATP + L-Citrulline + L-Aspartate <=> AMP + Diphosphate + N-(L-Arginino)succinate (R01954, EC 6.3.4.5). Catalysed by argininosuccinate synthase: Tint_2223.
5) N-(L-Arginino)succinate <=> L-Arginine. N-(L-Arginino)succinate <=> Fumarate + L-Arginine (R01086, EC 4.3.2.1). Catalysed by argininosuccinate lyase: Tint_0529.
6) L-Arginine <=> CO2 + Ammonia. Reaction R13308. No gene is listed for this step.

Reaction sequence 16 (genes listed for only part of it):
1) L-Valine <=> 3-Methyl-2-oxobutanoic acid. Reaction R01214 (Tint_2765), as in step 5 of reaction sequence 1.
2) 3-Methyl-2-oxobutanoic acid <=> 2-Dehydropantoate. 5,10-Methylenetetrahydrofolate + 3-Methyl-2-oxobutanoic acid + H2O <=> Tetrahydrofolate + 2-Dehydropantoate (R01226, EC 2.1.2.11). Catalysed by 3-methyl-2-oxobutanoate hydroxymethyltransferase: Tint_0964.
3) 2-Dehydropantoate <=> (R)-Pantoate. (R)-Pantoate + NADP+ <=> 2-Dehydropantoate + NADPH + H+ (R02472, EC 1.1.1.169). Catalysed by 2-dehydropantoate 2-reductase: Tint_0990.
4) New starting compound: L-Aspartate <=> beta-Alanine. Reaction R00489. No gene is listed for this step.
5) (R)-Pantoate + beta-Alanine <=> Pantothenate. ATP + (R)-Pantoate + beta-Alanine <=> AMP + Diphosphate + Pantothenate (R02473, EC 6.3.2.1). Catalysed by pantoate--beta-alanine ligase: Tint_0963.

Reaction sequence 17 (genes listed for only part of it):
1) D-Glucose 1-phosphate <=> ADP-glucose. ATP + D-Glucose 1-phosphate <=> Diphosphate + ADP-glucose (R00948, EC 2.7.7.27). Catalysed by glucose-1-phosphate adenylyltransferase: Tint_1094.
2) ADP-glucose <=> Amylose. ADP-glucose + Amylose <=> ADP + Amylose (R02421, EC 2.4.1.21). Catalysed by starch synthase: Tint_1093.
3) Amylose <=> Starch (R02110, EC 2.4.1.18). Catalysed by 1,4-alpha-glucan branching enzyme: Tint_1097.
4) Starch <=> Maltodextrin. Reaction R11261. No gene is listed for this step.
5) Maltodextrin <=> 1-alpha-D-[(1->4)-alpha-D-Glucosyl](n-1)-alpha-D-glucopyranoside. Reaction R01824. No gene is listed for this step.
6) 1-alpha-D-[(1->4)-alpha-D-Glucosyl](n-1)-alpha-D-glucopyranoside <=> alpha,alpha-Trehalose. Reaction R11256. No gene is listed for this step.

Reaction sequence 18 (genes listed for only part of it):
1) Dimethylallyl diphosphate + Isopentenyl diphosphate <=> Geranyl diphosphate. Dimethylallyl diphosphate + Isopentenyl diphosphate <=> Diphosphate + Geranyl diphosphate (R01658, EC 2.5.1.1). Catalysed by farnesyl diphosphate synthase: Tint_1617.
2) Geranyl diphosphate + Isopentenyl diphosphate <=> trans,trans-Farnesyl diphosphate. Geranyl diphosphate + Isopentenyl diphosphate <=> Diphosphate + trans,trans-Farnesyl diphosphate (R02003, EC 2.5.1.10). Catalysed by farnesyl diphosphate synthase: Tint_1617.
3) trans,trans-Farnesyl diphosphate + Isopentenyl diphosphate <=> Geranylgeranyl diphosphate. Reaction R02061. No gene is listed for this step.

Further reactions:
* 3-Oxo-OPC8-CoA <=> OPC6-CoA. OPC6-CoA + Acetyl-CoA <=> CoA + 3-Oxo-OPC8-CoA (R07891, EC 2.3.1.16). Catalysed by acetyl-CoA acyltransferase: Tint_1594, Tint_2600.
* 3-Oxo-OPC6-CoA <=> OPC4-CoA. OPC4-CoA + Acetyl-CoA <=> CoA + 3-Oxo-OPC6-CoA (R07895, EC 2.3.1.16). Catalysed by acetyl-CoA acyltransferase: Tint_1594, Tint_2600.
* 3-Oxo-OPC4-CoA <=> (+)-7-Isojasmonic acid CoA. (+)-7-Isojasmonic acid CoA + Acetyl-CoA <=> CoA + 3-Oxo-OPC4-CoA (R07899, EC 2.3.1.16). Catalysed by acetyl-CoA acyltransferase: Tint_1594, Tint_2600.
* Geranylgeranyl diphosphate <=> Prephytoene diphosphate. 2 Geranylgeranyl diphosphate <=> Diphosphate + Prephytoene diphosphate (R02065, EC 2.5.1.32). Catalysed by 15-cis-phytoene synthase: Tint_1661.
* Prephytoene diphosphate <=> 15-cis-Phytoene. Prephytoene diphosphate <=> Diphosphate + 15-cis-Phytoene (R04218, EC 2.5.1.32). Catalysed by 15-cis-phytoene synthase: Tint_1661.
* Acetyl-CoA <=> Acetoacetyl-CoA. 2 Acetyl-CoA <=> CoA + Acetoacetyl-CoA (R00238, EC 2.3.1.16, 2.3.1.9). Catalysed by acetyl-CoA C-acetyltransferase: Tint_1316, Tint_1594, Tint_2730; acetyl-CoA acyltransferase: Tint_1594, Tint_2600.
* trans-Anhydromevalonate 5-phosphate <=> Isopentenyl phosphate. trans-Anhydromevalonate 5-phosphate <=> Isopentenyl phosphate + CO2 (R12895, EC 4.1.1.126). Catalysed by flavin prenyltransferase: Tint_2632.
* D-Ribulose 1,5-bisphosphate <=> 2-Phosphoglycolate + 3-Phospho-D-glycerate. D-Ribulose 1,5-bisphosphate + Oxygen <=> 3-Phospho-D-glycerate + 2-Phosphoglycolate (R03140, EC 4.1.1.39). Catalysed by ribulose-bisphosphate carboxylase large chain: Tint_0115, Tint_1655; ribulose-bisphosphate carboxylase small chain: Tint_0116.
* 2-Phosphoglycolate <=> Glycolate. 2-Phosphoglycolate + H2O <=> Glycolate + Orthophosphate (R01334, EC 3.1.3.18). Catalysed by phosphoglycolate phosphatase: Tint_0139, Tint_2404, Tint_3121.
* Glycolate + Oxygen <=> Glyoxylate + Hydrogen peroxide (R00475, EC 1.1.3.15). Catalysed by glycolate dehydrogenase FAD-linked subunit: Tint_0606; glycolate dehydrogenase FAD-binding subunit: Tint_0605; glycolate dehydrogenase iron-sulfur subunit: Tint_0604.
* Glyoxylate + L-Glutamate <=> 2-Oxoglutarate + Glycine. Glycine + 2-Oxoglutarate <=> Glyoxylate + L-Glutamate (R00372, EC 2.6.1.-). Catalysed by 2-aminoadipate transaminase: Tint_2790.
* Glycine <=> L-Serine. 5,10-Methylenetetrahydrofolate + Glycine + H2O <=> Tetrahydrofolate + L-Serine (R00945, EC 2.1.2.1). Catalysed by glycine hydroxymethyltransferase: Tint_0723.
* Hydroxypyruvate <=> D-Glycerate. D-Glycerate + NAD+ <=> Hydroxypyruvate + NADH + H+ (R01388, EC 1.1.1.81). Catalysed by glyoxylate/hydroxypyruvate/2-ketogluconate reductase: Tint_0484; glyoxylate/hydroxypyruvate reductase: Tint_2718.
* Hydroxypyruvate <=> D-Glycerate. D-Glycerate + NADP+ <=> Hydroxypyruvate + NADPH + H+ (R01392, EC 1.1.1.79, 1.1.1.81). Catalysed by glyoxylate/hydroxypyruvate/2-ketogluconate reductase: Tint_0484; glyoxylate/hydroxypyruvate reductase: Tint_2718.
* Glycine <=> Ammonia. Glycine + Tetrahydrofolate + NAD+ <=> 5,10-Methylenetetrahydrofolate + Ammonia + CO2 + NADH + H+ (R01221, EC 1.4.1.27). Catalysed by glycine cleavage system P protein (glycine dehydrogenase): Tint_2571; dihydrolipoyl dehydrogenase: Tint_0057, Tint_1346, Tint_1808, Tint_2305; glycine cleavage system T protein (aminomethyltransferase): Tint_2573; glycine cleavage system H protein: Tint_2572.
* Demethylmenaquinol <=> Menaquinol. Demethylmenaquinol + S-Adenosyl-L-methionine <=> Menaquinol + S-Adenosyl-L-homocysteine (R09736, EC 2.1.1.163). Catalysed by demethylmenaquinone methyltransferase / 2-methoxy-6-polyprenyl-1,4-benzoquinol methylase: Tint_2211.
* 3,4-Dihydroxy-L-phenylalanine <=> 4,5-seco-Dopa. 3,4-Dihydroxy-L-phenylalanine + Oxygen <=> 4,5-seco-Dopa (R08836, EC 1.13.11.-). Catalysed by 4,5-DOPA dioxygenase extradiol: Tint_0247.
* D-Mannose 6-phosphate <=> D-Mannose 1-phosphate (R01818, EC 5.4.2.8). Catalysed by phosphomannomutase / phosphoglucomutase: Tint_0945.
* Anthraniloyl-CoA <=> 2-Methylquinolin-4-ol. Anthraniloyl-CoA + 2 Malonyl-CoA <=> 2-Methylquinolin-4-ol + 3 CO2 + 3 CoA (R12049, EC 2.3.1.-). Catalysed by acyl carrier protein: Tint_2389.
* Indoleglycerol phosphate <=> Indole. Indoleglycerol phosphate <=> Indole + D-Glyceraldehyde 3-phosphate (R02340, EC 4.2.1.20). Catalysed by tryptophan synthase alpha chain: Tint_2323; tryptophan synthase beta chain: Tint_1388, Tint_2324.
* L-Methionine <=> S-Adenosyl-L-methionine. Orthophosphate + Diphosphate + S-Adenosyl-L-methionine <=> ATP + L-Methionine + H2O (R00177, EC 2.5.1.6). Catalysed by S-adenosylmethionine synthetase: Tint_2226.
* L-Serine <=> O-Acetyl-L-serine. L-Serine + Acetyl-CoA <=> O-Acetyl-L-serine + CoA (R00586, EC 2.3.1.30). Catalysed by serine O-acetyltransferase: Tint_0994, Tint_2149.
* Prephenate <=> L-Arogenate. Oxaloacetate + L-Arogenate <=> L-Aspartate + Prephenate (R01731, EC 2.6.1.57). Catalysed by aromatic-amino-acid transaminase: Tint_1849.
* L-Arogenate <=> L-Phenylalanine. L-Arogenate <=> L-Phenylalanine + H2O + CO2 (R00691, EC 4.2.1.51). Catalysed by chorismate mutase / prephenate dehydratase: Tint_1870.
* L-Glutamate + L-Cysteine => gamma-L-Glutamyl-L-cysteine. ATP + L-Glutamate + L-Cysteine <=> ADP + Orthophosphate + gamma-L-Glutamyl-L-cysteine (R00894, EC 6.3.2.2). Catalysed by glutamate---cysteine ligase: Tint_2823.
* L-Histidine => Hercynine. L-Histidine + 3 S-Adenosyl-L-methionine + H+ <=> Hercynine + 3 S-Adenosyl-L-homocysteine (R01169, EC 2.1.1.44). Catalysed by L-histidine Nalpha-methyltransferase: Tint_0684.
* trans,trans-Farnesyl diphosphate <=> di-trans,poly-cis-Undecaprenyl diphosphate. trans,trans-Farnesyl diphosphate + 8 Isopentenyl diphosphate <=> di-trans,poly-cis-Undecaprenyl diphosphate + 8 Diphosphate (R06447, EC 2.5.1.31). Catalysed by undecaprenyl diphosphate synthase: Tint_2136.

The pathway described above: Biosynthesis of secondary metabolites - Thiomonas intermedia
KEGG pathway tin01110
Class: Pathway map
